KBase model GCF_000009745.1: Inorganic Ion Transport and Metabolism
Organism: Vibrio vulnificus YJ016
7 reactions and 18 genes.
The model file names no subsystems; reactions are grouped by the subsystem or pathway that their identifiers have in BiGG, VMH, KEGG or MetaCyc, so a group may be only a fragment of its pathway.

reaction | equation | compartment | EC | gene rule | PMID
Cadmium-translocating P-type ATPase | H2O [cytosol] + ATP [cytosol] + Cd2+ [cytosol] -> ADP [cytosol] + Phosphate [cytosol] + H+ [cytosol] + Cd2+ [extracellular space] | several | 3.6.3.3, 3.6.3.46, 3.A.3.-.- | BJE04_RS04820 and BJE04_RS11355 | -
iron (II) transport via ABC system | H2O [cytosol] + ATP [cytosol] + Fe2+ [extracellular space] -> ADP [cytosol] + Phosphate [cytosol] + H+ [cytosol] + Fe2+ [cytosol] | several | - | BJE04_RS05275 | -
phosphate-transporting ATPase | H2O [cytosol] + ATP [cytosol] + Phosphate [extracellular space] <-> ADP [cytosol] + 2 Phosphate [cytosol] + H+ [cytosol] | several | 3.6.3.27, 3.A.1.7.-, 7.3.2.1 | BJE04_RS17565 and BJE04_RS17560 and BJE04_RS17550 and BJE04_RS03770 and BJE04_RS03765 and BJE04_RS03750 and BJE04_RS18860 and BJE04_RS17555 and BJE04_RS03775 | -
zinc transport via ABC system | H2O [cytosol] + ATP [cytosol] + Zn2+ [extracellular space] -> ADP [cytosol] + Phosphate [cytosol] + Zn2+ [cytosol] + H+ [cytosol] | several | 3.A.1.15.-, 7.2.2.s | BJE04_RS05260 and BJE04_RS04240 and BJE04_RS05255 and BJE04_RS05250 and BJE04_RS04235 | -
sulfate-transporting ATPase | H2O [cytosol] + ATP [cytosol] + Sulfate [extracellular space] -> ADP [cytosol] + Phosphate [cytosol] + Sulfate [cytosol] + H+ [cytosol] | several | 3.6.3.25 | BJE04_RS04985 | -
ATP phosphohydrolase (ferric-ion-transporting) | H2O [cytosol] + ATP [cytosol] + fe3 [extracellular space] -> ADP [cytosol] + Phosphate [cytosol] + H+ [cytosol] + fe3 [cytosol] | several | 3.6.3.30, 7.2.2.e | - | -
Mercury (Hg+2) ABC transporter | H2O [cytosol] + ATP [cytosol] + Hg2+ [cytosol] -> ADP [cytosol] + Phosphate [cytosol] + H+ [cytosol] + Hg2+ [extracellular space] | several | - | BJE04_RS04820 and BJE04_RS11355 | -

Genes: BJE04_RS04820, BJE04_RS11355, BJE04_RS05275, BJE04_RS17565, BJE04_RS17560, BJE04_RS17550, BJE04_RS03770, BJE04_RS03765, BJE04_RS03750, BJE04_RS18860, BJE04_RS17555, BJE04_RS03775, BJE04_RS05260, BJE04_RS04240, BJE04_RS05255, BJE04_RS05250, BJE04_RS04235, BJE04_RS04985